Eucalyptus_grandis_SEED_model (dengxiao01/model_contorl): oxygenic photosynthesis
Organism: Eucalyptus grandis
5 reactions and 22 genes.
The model file names no subsystems; reactions are grouped by the subsystem or pathway that their identifiers have in BiGG, VMH, KEGG or MetaCyc, so a group may be only a fragment of its pathway.

- NADP + H+ + 2 Reduced-ferredoxins → NADPH + 2 Oxidized-ferredoxins in the cytosol_0. TPNH ferredoxin reductase (EC 1.18.1.2), encoded by Eucgr.D00177.1 or Eucgr.I02340.1.
- NADP + H+ + 2 Reduced-ferredoxins → NADPH + 2 Oxidized-ferredoxins in the stroma_0. TPNH ferredoxin reductase d0 (EC 1.18.1.2), encoded by Eucgr.D00177.1 or Eucgr.I02340.1.
- 2 Oxidized-Plastocyanins + (all-E)-2,3-dimethyl-5-(3,7,11,15,19,23,27,31,35-nonamethyl-2,6,10,14,18,22,26,30,34-hexatricontanonaenyl)-1,4-benzenediol → 2 H+ + (all-E)-2,3-dimethyl-5-(3,7,11,15,19,23,27,31,35-nonamethyl-2,6,10,14,18,22,26,30,34-hexatricontanonaenyl)-2,5-cyclohexadiene-1-4-dione + 2 Plastocyanin-Reduced in the cytosol_0. plastoquinol plastocyanin reductase (EC 1.10.9.1, 1.10.99.1), encoded by (Eucgr.F01067.1 or Eucgr.A01769.1) or Eucgr.E04205.1 or (Eucgr.I02540.1 or Eucgr.E02606.1 or Eucgr.E01113.1).
- 2 Oxidized-Plastocyanins + (all-E)-2,3-dimethyl-5-(3,7,11,15,19,23,27,31,35-nonamethyl-2,6,10,14,18,22,26,30,34-hexatricontanonaenyl)-1,4-benzenediol → 2 H+ + (all-E)-2,3-dimethyl-5-(3,7,11,15,19,23,27,31,35-nonamethyl-2,6,10,14,18,22,26,30,34-hexatricontanonaenyl)-2,5-cyclohexadiene-1-4-dione + 2 Plastocyanin-Reduced in the stroma_0. plastoquinol plastocyanin reductase d0 (EC 1.10.9.1, 1.10.99.1), encoded by (Eucgr.F01067.1 or Eucgr.A01769.1) or Eucgr.E04205.1 or (Eucgr.I02540.1 or Eucgr.E02606.1 or Eucgr.E01113.1).
- 2 H2O + 4 hn + 2 (all-E)-2,3-dimethyl-5-(3,7,11,15,19,23,27,31,35-nonamethyl-2,6,10,14,18,22,26,30,34-hexatricontanonaenyl)-2,5-cyclohexadiene-1-4-dione → O2 + 2 (all-E)-2,3-dimethyl-5-(3,7,11,15,19,23,27,31,35-nonamethyl-2,6,10,14,18,22,26,30,34-hexatricontanonaenyl)-1,4-benzenediol in the stroma_0. H2O:plastoquinone reductase (light-dependent) (EC 1.10.3.9), encoded by Eucgr.G02234.1 or (Eucgr.B01572.1 or Eucgr.F03245.1) or Eucgr.F01447.1 or Eucgr.F03789.1 or Eucgr.A00264.1 or Eucgr.I01025.1 or Eucgr.A02039.1 or Eucgr.D00854.1 or Eucgr.C00835.1 or Eucgr.B02051.1 or Eucgr.J00865.1 or Eucgr.G01834.1 or Eucgr.H01947.1.